One subsystem of KBase model GCF_000517425.1, a genome-scale metabolic model of Sodalis praecaptivus: 6 reactions and 4 genes.
The model file names no subsystems; reactions are grouped by the subsystem or pathway that their identifiers have in BiGG, VMH, KEGG or MetaCyc, so a group may be only a fragment of its pathway.

1. galactarate hydro-lyase (5-dehydro-4-deoxy-D-glucarate-forming), EC 4.2.1.42
   D-Mucic acid -> H2O + 5-Dehydro-4-deoxy-D-glucarate  (cytosol)
   Genes: SANT_RS16705

2. 5-Dehydro-4-deoxy-D-glucarate tartronate-semialdehyde-lyase, EC 4.1.2.20
   5-Dehydro-4-deoxy-D-glucarate <-> Pyruvate + Tartronate semialdehyde  (cytosol)
   Genes: SANT_RS16695

3. rxn02346, EC 4.1.2.20
   Pyruvate + Tartronate semialdehyde <-> 2-Dehydro-3-deoxy-D-glucarate  (cytosol)
   Genes: SANT_RS16695

4. L-Arabinonate hydro-lyase, EC 4.2.1.25
   L-Arabinonate -> H2O + 2-Dehydro-3-deoxy-L-pentonate  (cytosol)
   Genes: SANT_RS15925

5. D-glucarate hydro-lyase, EC 4.2.1.40
   D-Glucarate -> H2O + 2-Dehydro-3-deoxy-D-glucarate  (cytosol)
   Genes: SANT_RS16720

6. D-Glucarate hydro-lyase, EC 4.2.1.40
   D-Glucarate -> H2O + 5-Dehydro-4-deoxy-D-glucarate  (cytosol)
   Genes: SANT_RS16720

Subsystem: Ascorbate and aldarate metabolism